D-Alanine metabolism in Ligilactobacillus salivarius
Subsystem of 1624.0 (lanl/friendlyNets), a genome-scale metabolic model of Ligilactobacillus salivarius. It holds 3 reactions and 4 genes.
The model file names no subsystems; reactions are grouped by the subsystem or pathway that their identifiers have in BiGG, VMH, KEGG or MetaCyc, so a group may be only a fragment of its pathway.

1. alanine racemase, EC 5.1.1.1
   L-Alanine <-> D-Alanine  (cytosol)
   Genes: alr or WP_003701443.1

2. D-Alanine:2-oxoglutarate aminotransferase, EC 2.6.1.21
   2-Oxoglutarate + D-Alanine <-> D-Glutamate + Pyruvate  (cytosol)
   Genes: PTA89_RS08420

3. D-AlanineD-Alanine ligase (ADP-forming), EC 6.3.2.4
   ATP + 2 D-Alanine -> ADP + Phosphate + H+ + Ala-Ala  (cytosol)
   Genes: WP_034982595.1